Pathway: Biosynthesis of secondary metabolites - Magnetospirillum gryphiswaldense MSR-1 (part 2 of 2)
KEGG pathway mgry01110
Organism: Magnetospirillum gryphiswaldense MSR-1 (Prokaryotes > Bacteria > Alphaproteobacteria > Magnetospirillum)
Derived from the reference map by orthology, which does not show that the pathway is active here.

Further reactions
Indoleglycerol phosphate <=> Indole. Indoleglycerol phosphate <=> Indole + D-Glyceraldehyde 3-phosphate (R02340, EC 4.2.1.20). Catalysed by tryptophan synthase alpha chain: trpA; tryptophan synthase beta chain: trpB_1; tryptophan synthase beta chain: trpB_2.
L-Methionine <=> S-Adenosyl-L-methionine. Orthophosphate + Diphosphate + S-Adenosyl-L-methionine <=> ATP + L-Methionine + H2O (R00177, EC 2.5.1.6). Catalysed by S-adenosylmethionine synthetase: metK (MSR1_28590).
Prephenate <=> Phenylpyruvate. Prephenate <=> Phenylpyruvate + H2O + CO2 (R01373, EC 4.2.1.51). Catalysed by prephenate dehydratase: pheA (MSR1_25400); chorismate mutase / prephenate dehydratase: MSR1_38930.
Phenylpyruvate <=> L-Phenylalanine. L-Phenylalanine + 2-Oxoglutarate <=> Phenylpyruvate + L-Glutamate (R00694, EC 2.6.1.1, 2.6.1.9). Catalysed by aspartate aminotransferase: MSR1_24840; histidinol-phosphate aminotransferase: hisC, hisC2.
Siroheme <=> 12,18-Didecarboxysiroheme. Siroheme <=> 12,18-Didecarboxysiroheme + 2 CO2 (R12000, EC 4.1.1.111). Catalysed by siroheme decarboxylase: MSR1_08450, MSR1_08460, MSR1_08470, MSR1_08480.
L-Arogenate <=> L-Phenylalanine. L-Arogenate <=> L-Phenylalanine + H2O + CO2 (R00691, EC 4.2.1.51). Catalysed by prephenate dehydratase: pheA; chorismate mutase / prephenate dehydratase: MSR1_38930.
L-Glutamate + L-Cysteine => gamma-L-Glutamyl-L-cysteine. ATP + L-Glutamate + L-Cysteine <=> ADP + Orthophosphate + gamma-L-Glutamyl-L-cysteine (R00894, EC 6.3.2.2). Catalysed by glutamate---cysteine ligase: gshA (MSR1_23190).
trans,trans-Farnesyl diphosphate <=> di-trans,poly-cis-Undecaprenyl diphosphate. trans,trans-Farnesyl diphosphate + 8 Isopentenyl diphosphate <=> di-trans,poly-cis-Undecaprenyl diphosphate + 8 Diphosphate (R06447, EC 2.5.1.31). Catalysed by undecaprenyl diphosphate synthase: ispU (MSR1_10560).
trans,trans-Farnesyl diphosphate <=> all-trans-Octaprenyl diphosphate. trans,trans-Farnesyl diphosphate + 5 Isopentenyl diphosphate <=> all-trans-Octaprenyl diphosphate + 5 Diphosphate (R09248, EC 2.5.1.90). Catalysed by octaprenyl-diphosphate synthase: ispB (MSR1_13960).
Acyl-carrier protein + Malonyl-CoA <=> Malonyl-[acyl-carrier protein]. Malonyl-CoA + Acyl-carrier protein <=> CoA + Malonyl-[acyl-carrier protein] (R01626, EC 2.3.1.39). Catalysed by [acyl-carrier-protein] S-malonyltransferase: fabD (MSR1_07610).
Acetyl-CoA <=> Malonyl-CoA. ATP + Acetyl-CoA + HCO3- <=> ADP + Orthophosphate + Malonyl-CoA (R00742, EC 6.4.1.2). Catalysed by acetyl-CoA carboxylase, biotin carboxylase subunit: accC (MSR1_16790); acetyl-CoA carboxylase carboxyl transferase subunit alpha: accA (MSR1_33170); acetyl-CoA carboxylase carboxyl transferase subunit beta: accD (MSR1_05690); acetyl-CoA carboxylase biotin carboxyl carrier protein: accB (MSR1_16780).
Acetate <=> Acetyl-CoA. ATP + Acetate + CoA <=> AMP + Diphosphate + Acetyl-CoA (R00235, EC 6.2.1.1). Catalysed by acetyl-CoA synthetase: acsA_1 (MSR1_04650), acsA_3 (MSR1_15070), acsA_4 (MSR1_24870), acsA_5 (MSR1_35620).
cis-beta-D-Glucosyl-2-hydroxycinnamate <=> cis-2-Hydroxycinnamate. cis-beta-D-Glucosyl-2-hydroxycinnamate + H2O <=> cis-2-Hydroxycinnamate + D-Glucose (R04998, EC 3.2.1.21). Catalysed by beta-glucosidase: bglA_1 (MSR1_04280), bglA_2 (MSR1_28900).
Acetaldehyde <=> Acetate. Acetaldehyde + NADP+ + H2O <=> Acetate + NADPH + H+ (R00711, EC 1.2.1.-). Catalysed by aldehyde dehydrogenase: acoD (MSR1_33720).
Malonyl-CoA <=> Dodecanoyl-[acyl-carrier protein]. Malonyl-CoA + Acetyl-CoA <=> Dodecanoyl-[acyl-carrier protein] (R11671). Catalysed by 3-oxoacyl-[acyl-carrier protein] reductase: fabG_1 (MSR1_07620), fabG_2 (MSR1_10140), fabG_3 (MSR1_18280), fabG_6 (MSR1_39270); enoyl-[acyl-carrier protein] reductase I: fabI_1 (MSR1_32710), fabI_2 (MSR1_39600); [acyl-carrier-protein] S-malonyltransferase: fabD.
L-Aspartate <=> Oxaloacetate. L-Aspartate + 2-Oxoglutarate <=> Oxaloacetate + L-Glutamate (R00355, EC 2.6.1.1). Catalysed by aspartate aminotransferase: MSR1_24840.
Pyruvate <=> Phosphoenolpyruvate. ATP + Pyruvate <=> ADP + Phosphoenolpyruvate (R00200, EC 2.7.1.40). Catalysed by pyruvate kinase: ttuE (MSR1_01980).
Pyruvate <=> Acetyl-CoA. Pyruvate + CoA + NAD+ <=> Acetyl-CoA + CO2 + NADH + H+ (R00209, EC 1.2.1.104). Catalysed by pyruvate dehydrogenase E1 component subunit alpha: acoA (MSR1_12930); pyruvate dehydrogenase E1 component subunit beta: bfmBAB (MSR1_12920); dihydrolipoyl dehydrogenase: lpd, lpd3; pyruvate dehydrogenase E2 component (dihydrolipoyllysine-residue acetyltransferase): pdhC (MSR1_12910).
Pyruvate <=> Acetyl-CoA. 2 Reduced ferredoxin + Acetyl-CoA + CO2 + 2 H+ <=> 2 Oxidized ferredoxin + Pyruvate + CoA (R01196, EC 1.2.7.1). Catalysed by pyruvate ferredoxin oxidoreductase alpha subunit: porA (MSR1_11920); pyruvate ferredoxin oxidoreductase beta subunit: porB (MSR1_11930); pyruvate ferredoxin oxidoreductase gamma subunit: porC (MSR1_11910).
Oxaloacetate <=> Phosphoenolpyruvate. GTP + Oxaloacetate <=> GDP + Phosphoenolpyruvate + CO2 (R00431, EC 4.1.1.32). Catalysed by phosphoenolpyruvate carboxykinase (GTP): pckG (MSR1_05450).
Oxaloacetate <=> Phosphoenolpyruvate. ITP + Oxaloacetate <=> IDP + Phosphoenolpyruvate + CO2 (R00726, EC 4.1.1.32). Catalysed by phosphoenolpyruvate carboxykinase (GTP): pckG.
4-Coumarate <=> 4-Hydroxystyrene. 4-Coumarate <=> 4-Hydroxystyrene + CO2 (R02952, EC 4.1.1.102). Catalysed by flavin prenyltransferase: ubiX.
Sinapyl alcohol <=> Syringyl lignin (R03919, EC 1.11.1.21). Catalysed by catalase-peroxidase: katG (MSR1_05110).
L-Tyrosine <=> 3-(4-Hydroxyphenyl)pyruvate. L-Tyrosine + 2-Oxoglutarate <=> 3-(4-Hydroxyphenyl)pyruvate + L-Glutamate (R00734, EC 2.6.1.1, 2.6.1.9). Catalysed by aspartate aminotransferase: MSR1_24840; histidinol-phosphate aminotransferase: hisC, hisC2.
Coniferyl alcohol <=> Guaiacyl lignin (R02596, EC 1.11.1.21). Catalysed by catalase-peroxidase: katG.
4-Coumaryl alcohol <=> p-Hydroxyphenyl lignin (R04007, EC 1.11.1.21). Catalysed by catalase-peroxidase: katG.
Dimethylallyl diphosphate <=> tRNA containing 6-isopentenyladenosine. Dimethylallyl diphosphate + tRNA adenine <=> Diphosphate + tRNA containing 6-isopentenyladenosine (R01122, EC 2.5.1.75). Catalysed by tRNA dimethylallyltransferase: miaA (MSR1_17700).
Dimethylallyl diphosphate <=> 1-Hydroxy-2-methyl-2-butenyl 4-diphosphate. Dimethylallyl diphosphate + 2 Oxidized ferredoxin + H2O <=> 1-Hydroxy-2-methyl-2-butenyl 4-diphosphate + 2 Reduced ferredoxin + 2 H+ (R08210, EC 1.17.7.4). Catalysed by 4-hydroxy-3-methylbut-2-en-1-yl diphosphate reductase: ispH.
Menaquinone <=> Menaquinol. Menaquinone + H+ + NADH <=> Menaquinol + NAD+ (R02964, EC 1.6.5.2). Catalysed by NAD(P)H dehydrogenase (quinone): pnpB (MSR1_04810).
Isochorismate <=> Salicylate. Isochorismate <=> Salicylate + Pyruvate (R06602, EC 4.2.99.21). Catalysed by isochorismate pyruvate lyase: pchB (MSR1_23200).
Phylloquinol <=> Phylloquinone. Phylloquinone + NADH + H+ <=> Phylloquinol + NAD+ (R03816, EC 1.6.5.2). Catalysed by NAD(P)H dehydrogenase (quinone): pnpB.
2-Oxoglutarate <=> Succinyl-CoA. 2-Oxoglutarate + CoA + NAD+ <=> Succinyl-CoA + CO2 + NADH + H+ (R08549, EC 1.2.1.105). Catalysed by 2-oxoglutarate dehydrogenase E1 component: sucA (MSR1_27360); dihydrolipoyl dehydrogenase: lpd, lpd3; 2-oxoglutarate dehydrogenase E2 component (dihydrolipoamide succinyltransferase): sucB (MSR1_27350).
L-Glutamate <=> 2-Oxoglutarate. 2 L-Glutamate + NADP+ <=> L-Glutamine + 2-Oxoglutarate + NADPH + H+ (R00114, EC 1.4.1.13). Catalysed by glutamate synthase (NADPH) large chain: gltB_3 (MSR1_27120); glutamate synthase (NADPH) small chain: gltB_2 (MSR1_02280), gltD_3 (MSR1_27100).
L-Glutamate <=> L-Glutamyl 5-phosphate. ATP + L-Glutamate <=> ADP + L-Glutamyl 5-phosphate (R00239, EC 2.7.2.11). Catalysed by glutamate 5-kinase: proB (MSR1_05510).
L-Glutamate <=> N-Acetyl-L-glutamate. Acetyl-CoA + L-Glutamate <=> CoA + N-Acetyl-L-glutamate (R00259, EC 2.3.1.1). Catalysed by glutamate N-acetyltransferase / amino-acid N-acetyltransferase: argJ (MSR1_33790).
N-Acetyl-L-glutamate <=> N-Acetyl-L-glutamate 5-phosphate. ATP + N-Acetyl-L-glutamate <=> ADP + N-Acetyl-L-glutamate 5-phosphate (R02649, EC 2.7.2.8). Catalysed by acetylglutamate kinase: argB (MSR1_25600).
Uroporphyrinogen I <=> Coproporphyrinogen I. Uroporphyrinogen I <=> Coproporphyrinogen I + 4 CO2 (R04972, EC 4.1.1.37). Catalysed by uroporphyrinogen decarboxylase: hemE.
Heme <=> Heme O. Heme + H2O + trans,trans-Farnesyl diphosphate <=> Heme O + Diphosphate (R07411, EC 2.5.1.141). Catalysed by heme o synthase: ctaB (MSR1_24540).
Heme O <=> Heme A. Heme O + H2O + 2 Acceptor <=> Heme A + 2 Reduced acceptor (R07412, EC 1.17.99.9). Catalysed by heme a synthase: ctaA (MSR1_36470).
Heme <=> Biliverdin-IX-delta. Heme + 3 Reduced acceptor + 3 Oxygen <=> Biliverdin-IX-delta + CO + Fe2+ + 3 Acceptor + 3 H2O (R11816, EC 1.14.99.58). Catalysed by heme oxygenase (biliverdin-IX-beta and delta-forming): MSR1_05440.
3-Phospho-D-glycerate <=> 3-Phospho-D-glyceroyl phosphate. ATP + 3-Phospho-D-glycerate <=> ADP + 3-Phospho-D-glyceroyl phosphate (R01512, EC 2.7.2.3). Catalysed by phosphoglycerate kinase: pgk (MSR1_32390).
3-Phospho-D-glycerate <=> 3-Phosphonooxypyruvate. 3-Phospho-D-glycerate + NAD+ <=> 3-Phosphonooxypyruvate + NADH + H+ (R01513, EC 1.1.1.95). Catalysed by D-3-phosphoglycerate dehydrogenase / 2-oxoglutarate reductase: serA (MSR1_06200).
L-Serine <=> Pyruvate. L-Serine <=> Pyruvate + Ammonia (R00220, EC 4.3.1.19). Catalysed by threonine dehydratase: tdcB (MSR1_11630).
L-Serine <=> O-Phospho-L-serine. O-Phospho-L-serine + H2O <=> L-Serine + Orthophosphate (R00582, EC 3.1.3.3). Catalysed by phosphoserine phosphatase: serB (MSR1_17690).
O-Phospho-L-serine <=> 3-Phosphonooxypyruvate. O-Phospho-L-serine + 2-Oxoglutarate <=> 3-Phosphonooxypyruvate + L-Glutamate (R04173, EC 2.6.1.52). Catalysed by phosphoserine aminotransferase: serC (MSR1_06190).
L-Cystathionine <=> L-Homocysteine. L-Cystathionine + H2O <=> L-Homocysteine + Ammonia + Pyruvate (R01286, EC 4.4.1.13). Catalysed by cysteine-S-conjugate beta-lyase: metC (MSR1_17180).
L-Homocysteine <=> L-Methionine. 5-Methyltetrahydrofolate + L-Homocysteine <=> Tetrahydrofolate + L-Methionine (R00946, EC 2.1.1.13). Catalysed by 5-methyltetrahydrofolate--homocysteine methyltransferase: metH (MSR1_36960).
2-(2'-Methylthio)ethylmalic acid <=> 3-(2'-Methylthio)ethylmalic acid (R08620, EC 4.2.1.170). Catalysed by 3-isopropylmalate/(R)-2-methylmalate dehydratase large subunit: leuC.
2-Oxo-5-methylthiopentanoic acid <=> Homomethionine. 2-Oxo-5-methylthiopentanoic acid + L-Amino acid <=> Homomethionine + 2-Oxo acid (R08622, EC 2.6.1.-). Catalysed by branched-chain amino acid aminotransferase: dat_2, ilvE.
D-Glycerate <=> 2-Phospho-D-glycerate. D-Glycerate + ATP <=> 2-Phospho-D-glycerate + ADP (R08572, EC 2.7.1.165). Catalysed by glycerate 2-kinase: ttuD (MSR1_16470).
2-Phospho-D-glycerate <=> Phosphoenolpyruvate. 2-Phospho-D-glycerate <=> Phosphoenolpyruvate + H2O (R00658, EC 4.2.1.11). Catalysed by enolase 1/2/3: eno (MSR1_12970).
2-Phospho-D-glycerate <=> 3-Phospho-D-glycerate (R01518, EC 5.4.2.12). Catalysed by 2,3-bisphosphoglycerate-independent phosphoglycerate mutase: gpmI (MSR1_34920).
Ammonia <=> L-Glutamine. L-Glutamine + H2O <=> L-Glutamate + Ammonia (R00256, EC 3.5.1.2, 6.3.5.5). Catalysed by carbamoyl-phosphate synthase large subunit: carB; carbamoyl-phosphate synthase small subunit: carA; phosphoribosylformylglycinamidine synthase subunit PurQ / glutaminase: purQ (MSR1_15020).
L-Proline <=> (S)-1-Pyrroline-5-carboxylate. L-Proline + NAD+ <=> (S)-1-Pyrroline-5-carboxylate + NADH + H+ (R01248, EC 1.5.1.2). Catalysed by pyrroline-5-carboxylate reductase: proC_1 (MSR1_35420).
L-Proline <=> (S)-1-Pyrroline-5-carboxylate. L-Proline + NADP+ <=> (S)-1-Pyrroline-5-carboxylate + NADPH + H+ (R01251, EC 1.5.1.2). Catalysed by pyrroline-5-carboxylate reductase: proC_1.
CDP-diacylglycerol <=> Phosphatidylserine. CDP-diacylglycerol + L-Serine <=> CMP + Phosphatidylserine (R01800, EC 2.7.8.8). Catalysed by CDP-diacylglycerol---serine O-phosphatidyltransferase: MSR1_22950.
Phosphatidylserine <=> Phosphatidylethanolamine. Phosphatidylserine <=> Phosphatidylethanolamine + CO2 (R02055, EC 4.1.1.65). Catalysed by phosphatidylserine decarboxylase: MSR1_17670, MSR1_22960.
Phosphatidate <=> CDP-diacylglycerol. CTP + Phosphatidate <=> Diphosphate + CDP-diacylglycerol (R01799, EC 2.7.7.41). Catalysed by phosphatidate cytidylyltransferase: cdsA (MSR1_10570).
Phosphatidate <=> 1-Acyl-sn-glycerol 3-phosphate. Phosphatidate + CoA <=> 1-Acyl-sn-glycerol 3-phosphate + Acyl-CoA (R02241, EC 2.3.1.51). Catalysed by 1-acyl-sn-glycerol-3-phosphate acyltransferase: MSR1_25200.
1,2-Diacyl-sn-glycerol <=> Phosphatidate. ATP + 1,2-Diacyl-sn-glycerol <=> ADP + Phosphatidate (R02240, EC 2.7.1.107). Catalysed by diacylglycerol kinase (ATP): dagK (MSR1_35020).
ADP <=> ATP. ATP + NDP <=> ADP + Nucleoside triphosphate (R00331, EC 2.7.4.6). Catalysed by nucleoside-diphosphate kinase: ndk (MSR1_23490).
L-Glutamate 5-semialdehyde <=> L-Glutamyl 5-phosphate. L-Glutamate 5-semialdehyde + Orthophosphate + NADP+ <=> L-Glutamyl 5-phosphate + NADPH + H+ (R03313, EC 1.2.1.41). Catalysed by glutamate-5-semialdehyde dehydrogenase: proA (MSR1_05520).
N-Acetyl-L-glutamate 5-semialdehyde <=> N-Acetyl-L-glutamate 5-phosphate. N-Acetyl-L-glutamate 5-semialdehyde + Orthophosphate + NADP+ <=> N-Acetyl-L-glutamate 5-phosphate + NADPH + H+ (R03443, EC 1.2.1.38). Catalysed by N-acetyl-gamma-glutamyl-phosphate reductase: argC (MSR1_36270).
L-Ornithine <=> Putrescine. L-Ornithine <=> Putrescine + CO2 (R00670, EC 4.1.1.17). Catalysed by ornithine decarboxylase: ldc_1 (MSR1_08020), ldc_2 (MSR1_16730).
S-Adenosylmethioninamine + Putrescine <=> Spermidine. S-Adenosylmethioninamine + Putrescine <=> 5'-Methylthioadenosine + Spermidine (R01920, EC 2.5.1.16). Catalysed by spermidine synthase: speE (MSR1_27010).
sn-Glycerol 3-phosphate <=> Glycerone phosphate. sn-Glycerol 3-phosphate + NAD+ <=> Glycerone phosphate + NADH + H+ (R00842, EC 1.1.1.94). Catalysed by glycerol-3-phosphate dehydrogenase (NAD(P)+): gpsA (MSR1_24910).
sn-Glycerol 3-phosphate <=> Glycerone phosphate. sn-Glycerol 3-phosphate + NADP+ <=> Glycerone phosphate + NADPH + H+ (R00844, EC 1.1.1.94). Catalysed by glycerol-3-phosphate dehydrogenase (NAD(P)+): gpsA.
sn-Glycerol 3-phosphate <=> 1-Acyl-sn-glycerol 3-phosphate. Acyl phosphate + sn-Glycerol 3-phosphate <=> 1-Acyl-sn-glycerol 3-phosphate + Orthophosphate (R12241, EC 2.3.1.275). Catalysed by acyl phosphate:glycerol-3-phosphate acyltransferase: plsY (MSR1_19070).
D-Ribulose 5-phosphate <=> D-Xylulose 5-phosphate (R01529, EC 5.1.3.1). Catalysed by ribulose-phosphate 3-epimerase: rpe (MSR1_38700).
2-Polyprenyl-6-methoxyphenol <=> 2-Polyprenyl-6-methoxy-1,4-benzoquinone. 2-Polyprenyl-6-methoxyphenol + Oxygen <=> 2-Polyprenyl-6-methoxy-1,4-benzoquinone + H2O (R08773, EC 1.14.13.-). Catalysed by 2-octaprenyl-6-methoxyphenol hydroxylase: ubiH.
2-Polyprenyl-6-methoxy-1,4-benzoquinone <=> 2-Polyprenyl-3-methyl-6-methoxy-1,4-benzoquinone. 2-Polyprenyl-6-methoxy-1,4-benzoquinone + S-Adenosyl-L-methionine <=> 2-Polyprenyl-3-methyl-6-methoxy-1,4-benzoquinone + S-Adenosyl-L-homocysteine (R08774). Catalysed by demethylmenaquinone methyltransferase / 2-methoxy-6-polyprenyl-1,4-benzoquinol methylase: ubiE_1, ubiE_3.
2-Polyprenyl-3-methyl-6-methoxy-1,4-benzoquinone <=> 2-Polyprenyl-3-methyl-5-hydroxy-6-methoxy-1,4-benzoquinone. 2-Polyprenyl-3-methyl-6-methoxy-1,4-benzoquinone + Reduced acceptor + Oxygen <=> 2-Polyprenyl-3-methyl-5-hydroxy-6-methoxy-1,4-benzoquinone + Acceptor + H2O (R08775, EC 1.14.13.-). Catalysed by 3-demethoxyubiquinol 3-hydroxylase: coq7.
D-Fructose 6-phosphate <=> D-Fructose 1,6-bisphosphate. ATP + D-Fructose 6-phosphate <=> ADP + D-Fructose 1,6-bisphosphate (R00756, EC 2.7.1.11). Catalysed by ATP-dependent phosphofructokinase / diphosphate-dependent phosphofructokinase: pfp (MSR1_01340), pfkA1 (MSR1_07750).
D-Fructose 1,6-bisphosphate <=> Glycerone phosphate + D-Glyceraldehyde 3-phosphate (R01068, EC 4.1.2.13). Catalysed by fructose-bisphosphate aldolase, class II: fda (MSR1_38710).
D-Glyceraldehyde 3-phosphate <=> Glycerone phosphate (R01015, EC 5.3.1.1). Catalysed by triosephosphate isomerase (TIM): tpiA (MSR1_13010).
D-Glyceraldehyde 3-phosphate <=> 3-Phospho-D-glyceroyl phosphate. D-Glyceraldehyde 3-phosphate + Orthophosphate + NAD+ <=> 3-Phospho-D-glyceroyl phosphate + NADH + H+ (R01061, EC 1.2.1.12). Catalysed by glyceraldehyde 3-phosphate dehydrogenase (phosphorylating): gapA (MSR1_32380).
D-Glyceraldehyde 3-phosphate + D-Fructose 6-phosphate <=> D-Erythrose 4-phosphate + D-Xylulose 5-phosphate. D-Fructose 6-phosphate + D-Glyceraldehyde 3-phosphate <=> D-Erythrose 4-phosphate + D-Xylulose 5-phosphate (R01067, EC 2.2.1.1). Catalysed by transketolase: tktA (MSR1_38720).
D-Glyceraldehyde 3-phosphate + Sedoheptulose 7-phosphate <=> D-Xylulose 5-phosphate + D-Ribose 5-phosphate. Sedoheptulose 7-phosphate + D-Glyceraldehyde 3-phosphate <=> D-Ribose 5-phosphate + D-Xylulose 5-phosphate (R01641, EC 2.2.1.1). Catalysed by transketolase: tktA.
D-Ribose 5-phosphate <=> 5-Phospho-alpha-D-ribose 1-diphosphate. ATP + D-Ribose 5-phosphate <=> AMP + 5-Phospho-alpha-D-ribose 1-diphosphate (R01049, EC 2.7.6.1). Catalysed by ribose-phosphate pyrophosphokinase: prs (MSR1_35340).
D-Ribose 5-phosphate <=> D-Ribulose 5-phosphate (R01056, EC 5.3.1.6). Catalysed by ribose 5-phosphate isomerase B: ywlF (MSR1_10850).
D-Glyceraldehyde 3-phosphate + Sedoheptulose 7-phosphate <=> D-Erythrose 4-phosphate + D-Fructose 6-phosphate. Sedoheptulose 7-phosphate + D-Glyceraldehyde 3-phosphate <=> D-Erythrose 4-phosphate + D-Fructose 6-phosphate (R08575, EC 2.2.1.2). Catalysed by transaldolase: tal (MSR1_01730).
D-Fructose 6-phosphate <=> D-Fructose 1,6-bisphosphate. D-Fructose 1,6-bisphosphate + H2O <=> D-Fructose 6-phosphate + Orthophosphate (R00762, EC 3.1.3.11). Catalysed by fructose-1,6-bisphosphatase II: glpX_2 (MSR1_38740); fructose-1,6-bisphosphatase I: fbp (MSR1_12030); fructose-1,6-bisphosphatase II / sedoheptulose-1,7-bisphosphatase: glpX_1 (MSR1_23660).
D-Fructose 6-phosphate <=> D-Fructose 1,6-bisphosphate. Diphosphate + D-Fructose 6-phosphate <=> Orthophosphate + D-Fructose 1,6-bisphosphate (R00764, EC 2.7.1.90). Catalysed by ATP-dependent phosphofructokinase / diphosphate-dependent phosphofructokinase: pfp, pfkA1.
2-Oxoadipate <=> Glutaryl-CoA. 2-Oxoadipate + CoA + NAD+ <=> Glutaryl-CoA + CO2 + NADH + H+ (R01933, EC 1.2.1.-). Catalysed by dihydrolipoyl dehydrogenase: lpd, lpd3; 2-oxoglutarate dehydrogenase E2 component (dihydrolipoamide succinyltransferase): sucB.
Glutaryl-CoA <=> Crotonoyl-CoA. Glutaryl-CoA + Electron-transferring flavoprotein <=> Crotonoyl-CoA + Reduced electron-transferring flavoprotein + CO2 (R02488, EC 1.3.8.6). Catalysed by glutaryl-CoA dehydrogenase: mmgC_2 (MSR1_15530).
Indole <=> L-Tryptophan. L-Serine + Indole <=> L-Tryptophan + H2O (R00674, EC 4.2.1.20). Catalysed by tryptophan synthase alpha chain: trpA; tryptophan synthase beta chain: trpB_1; tryptophan synthase beta chain: trpB_2.
S-Adenosyl-L-methionine <=> S-Adenosylmethioninamine. S-Adenosyl-L-methionine + H+ <=> S-Adenosylmethioninamine + CO2 (R00178, EC 4.1.1.50). Catalysed by S-adenosylmethionine decarboxylase: speH (MSR1_27000).
Urea <=> Urea-1-carboxylate. ATP + Urea + HCO3- <=> ADP + Orthophosphate + Urea-1-carboxylate (R00774, EC 6.3.4.6). Catalysed by urea/guanidine carboxylase: accA1_1 (MSR1_01220).
Urea-1-carboxylate <=> CO2. Urea-1-carboxylate + H2O <=> 2 CO2 + 2 Ammonia (R00005, EC 3.5.1.54). Catalysed by allophanate hydrolase: atzF (MSR1_01210).
Agmatine <=> Putrescine. Agmatine + H2O <=> Putrescine + Urea (R01157, EC 3.5.3.11). Catalysed by agmatinase: gbh (MSR1_08030).
Agmatine <=> N-Carbamoylputrescine. Agmatine + H2O <=> N-Carbamoylputrescine + Ammonia (R01416, EC 3.5.3.12). Catalysed by agmatine deiminase: aguA (MSR1_20930).
Propanoyl-CoA <=> (S)-Methylmalonyl-CoA. ATP + Propanoyl-CoA + HCO3- <=> ADP + Orthophosphate + (S)-Methylmalonyl-CoA (R01859, EC 6.4.1.3). Catalysed by propionyl-CoA carboxylase alpha subunit: accA1_3 (MSR1_28800); propionyl-CoA carboxylase beta subunit: accD5 (MSR1_28810).
Prephenate <=> 3-(4-Hydroxyphenyl)pyruvate. Prephenate + NAD+ <=> 3-(4-Hydroxyphenyl)pyruvate + CO2 + NADH + H+ (R01728, EC 1.3.1.12). Catalysed by cyclohexadieny/prephenate dehydrogenase: proC_2.
Isocitrate <=> Oxalosuccinate. Isocitrate + NADP+ <=> Oxalosuccinate + NADPH + H+ (R01899, EC 1.1.1.42). Catalysed by isocitrate dehydrogenase: icd (MSR1_23020).
Oxalosuccinate <=> 2-Oxoglutarate. Oxalosuccinate <=> 2-Oxoglutarate + CO2 (R00268, EC 1.1.1.42). Catalysed by isocitrate dehydrogenase: icd.
(S)-Malate <=> Fumarate. (S)-Malate <=> Fumarate + H2O (R01082, EC 4.2.1.2). Catalysed by fumarate hydratase, class I: fumA (MSR1_07890).
D-Glucose 1-phosphate <=> alpha-D-Glucose 6-phosphate (R00959, EC 5.4.2.2). Catalysed by phosphoglucomutase: pgm (MSR1_26030).
alpha-D-Glucose 6-phosphate <=> beta-D-Glucose 6-phosphate (R02739, EC 5.3.1.9). Catalysed by glucose-6-phosphate isomerase: pgi (MSR1_35110).
alpha-D-Glucose 6-phosphate <=> beta-D-Fructose 6-phosphate (R02740, EC 5.3.1.9). Catalysed by glucose-6-phosphate isomerase: pgi.
alpha-D-Glucose 6-phosphate <=> D-Fructose 6-phosphate (R13199, EC 5.3.1.9). Catalysed by glucose-6-phosphate isomerase: pgi.
D-Glucose 1-phosphate <=> D-Glucose 6-phosphate (R08639, EC 5.4.2.2). Catalysed by phosphoglucomutase: pgm.
D-Glucose 6-phosphate <=> D-Glucose. ATP + D-Glucose <=> ADP + D-Glucose 6-phosphate (R00299, EC 2.7.1.2). Catalysed by glucokinase: glk (MSR1_14080).
D-Glucose 6-phosphate <=> D-Fructose 6-phosphate (R00771, EC 5.3.1.9). Catalysed by glucose-6-phosphate isomerase: pgi.
1D-myo-Inositol 3-phosphate <=> myo-Inositol. 1D-myo-Inositol 3-phosphate + H2O <=> myo-Inositol + Orthophosphate (R01187, EC 3.1.3.25). Catalysed by myo-inositol-1(or 4)-monophosphatase: suhB_2 (MSR1_19600).
Starch <=> D-Glucose 1-phosphate. Starch + Orthophosphate <=> Amylose + D-Glucose 1-phosphate (R02111, EC 2.4.1.1). Catalysed by glycogen phosphorylase: malP (MSR1_16920); 4-alpha-glucanotransferase: malQ (MSR1_16930).
L-Homoserine <=> O-Succinyl-L-homoserine. Succinyl-CoA + L-Homoserine <=> CoA + O-Succinyl-L-homoserine (R01777, EC 2.3.1.46). Catalysed by homoserine O-acetyltransferase/O-succinyltransferase: metX (MSR1_38940).
O-Succinyl-L-homoserine <=> Succinate + L-Cystathionine. O-Succinyl-L-homoserine + L-Cysteine <=> L-Cystathionine + Succinate (R03260, EC 2.5.1.48). Catalysed by cystathionine gamma-synthase: metB (MSR1_35640).
Succinate <=> Succinyl-CoA. ATP + Succinate + CoA <=> ADP + Orthophosphate + Succinyl-CoA (R00405, EC 6.2.1.5). Catalysed by succinyl-CoA synthetase alpha subunit: sucD (MSR1_27370); succinyl-CoA synthetase beta subunit: sucC (MSR1_27380).
Succinate <=> Fumarate. Quinone + Succinate <=> Hydroquinone + Fumarate (R02164, EC 1.3.5.1). Catalysed by succinate dehydrogenase flavoprotein subunit: sdhA (MSR1_22120); succinate dehydrogenase iron-sulfur subunit: sdhB (MSR1_22110); succinate dehydrogenase cytochrome b subunit: sdhC (MSR1_22140); succinate dehydrogenase membrane anchor subunit: MSR1_22130.
L-Threonine <=> 2-Oxobutanoate. L-Threonine <=> 2-Oxobutanoate + Ammonia (R00996, EC 4.3.1.19). Catalysed by threonine dehydratase: tdcB.
Penicillin <=> 6-Aminopenicillanate. Penicillin + H2O <=> Carboxylate + 6-Aminopenicillanate (R02170, EC 3.5.1.11). Catalysed by penicillin G amidase: quiP (MSR1_11620).
Fe-coproporphyrin III <=> Coproporphyrin III. Fe-coproporphyrin III + 2 H+ <=> Coproporphyrin III + Fe2+ (R11329, EC 4.99.1.9). Catalysed by protoporphyrin/coproporphyrin ferrochelatase: hemH.
Aminofructose 6-phosphate <=> Iminoerythrose 4-phosphate. Aminofructose 6-phosphate + D-Ribose 5-phosphate <=> Iminoerythrose 4-phosphate + Sedoheptulose 7-phosphate (R06590, EC 2.2.1.1). Catalysed by transketolase: tktA.
AMP <=> ADP. ATP + AMP <=> 2 ADP (R00127, EC 2.7.4.3). Catalysed by adenylate kinase: adk (MSR1_00730).
IMP <=> 1-(5'-Phosphoribosyl)-5-formamido-4-imidazolecarboxamide. IMP + H2O <=> 1-(5'-Phosphoribosyl)-5-formamido-4-imidazolecarboxamide (R01127, EC 3.5.4.10). Catalysed by phosphoribosylaminoimidazolecarboxamide formyltransferase / IMP cyclohydrolase: purH (MSR1_31560).
IMP <=> Xanthosine 5'-phosphate. IMP + NAD+ + H2O <=> Xanthosine 5'-phosphate + NADH + H+ (R01130, EC 1.1.1.205). Catalysed by IMP dehydrogenase: guaB_1 (MSR1_24050).
Xanthosine 5'-phosphate <=> Xanthine. Xanthosine 5'-phosphate + Diphosphate <=> Xanthine + 5-Phospho-alpha-D-ribose 1-diphosphate (R02142, EC 2.4.2.22). Catalysed by xanthine phosphoribosyltransferase: gpt (MSR1_29430).
Xanthosine 5'-phosphate <=> Xanthosine. Xanthosine 5'-phosphate + H2O <=> Xanthosine + Orthophosphate (R02719, EC 3.1.3.5). Catalysed by 5'/3'-nucleotidase: surE (MSR1_12140).
Sulfate <=> Adenylyl sulfate. ATP + Sulfate <=> Diphosphate + Adenylyl sulfate (R00529, EC 2.7.7.4). Catalysed by bifunctional enzyme CysN/CysC: cysNC (MSR1_17420); sulfate adenylyltransferase subunit 2: cysD (MSR1_17430).
L-Asparagine <=> L-Aspartate. ATP + L-Aspartate + L-Glutamine + H2O <=> AMP + Diphosphate + L-Asparagine + L-Glutamate (R00578, EC 6.3.5.4). Catalysed by asparagine synthase (glutamine-hydrolysing): asnB_1 (MSR1_06710), asnO_1 (MSR1_06750), asnB_2 (MSR1_15740), asnB_3 (MSR1_17100), asnO_2 (MSR1_30900), asnB_4 (MSR1_31070), asnB_5 (MSR1_31440), asnB_6 (MSR1_31690), asnB_7 (MSR1_31950), asnB_8 (MSR1_34400).
N-Acetylornithine <=> L-Ornithine. N-Acetylornithine + H2O <=> Acetate + L-Ornithine (R00669, EC 3.5.1.16). Catalysed by acetylornithine deacetylase: argE (MSR1_10710).
5-Phosphoribosylamine <=> 5-Phospho-alpha-D-ribose 1-diphosphate. 5-Phosphoribosylamine + Diphosphate + L-Glutamate <=> L-Glutamine + 5-Phospho-alpha-D-ribose 1-diphosphate + H2O (R01072, EC 2.4.2.14). Catalysed by amidophosphoribosyltransferase: purF (MSR1_07450).
L-Leucine <=> 4-Methyl-2-oxopentanoate. L-Leucine + 2-Oxoglutarate <=> 4-Methyl-2-oxopentanoate + L-Glutamate (R01090, EC 2.6.1.42). Catalysed by branched-chain amino acid aminotransferase: dat_2, ilvE.
Butanoyl-CoA <=> Crotonoyl-CoA. Butanoyl-CoA + FAD <=> FADH2 + Crotonoyl-CoA (R01175, EC 1.3.8.1). Catalysed by butyryl-CoA dehydrogenase: mmgC_4 (MSR1_20060).
beta-D-Glucose <=> beta-D-Glucose 6-phosphate. ATP + beta-D-Glucose <=> ADP + beta-D-Glucose 6-phosphate (R01600, EC 2.7.1.2). Catalysed by glucokinase: glk.
alpha-D-Glucose <=> alpha-D-Glucose 6-phosphate. ATP + alpha-D-Glucose <=> ADP + alpha-D-Glucose 6-phosphate (R01786, EC 2.7.1.2). Catalysed by glucokinase: glk.
N-Acetylornithine <=> N-Acetyl-L-glutamate 5-semialdehyde. N-Acetylornithine + 2-Oxoglutarate <=> N-Acetyl-L-glutamate 5-semialdehyde + L-Glutamate (R02283, EC 2.6.1.11). Catalysed by acetylornithine/N-succinyldiaminopimelate aminotransferase: aruC (MSR1_33980).
Prunasin <=> Mandelonitrile. Prunasin + H2O <=> Mandelonitrile + D-Glucose (R02558, EC 3.2.1.21). Catalysed by beta-glucosidase: bglA_1, bglA_2.
Prunasin <=> Amygdalin. Prunasin + D-Glucose <=> Amygdalin + H2O (R02985, EC 3.2.1.21). Catalysed by beta-glucosidase: bglA_1, bglA_2.
(S)-3-Hydroxybutanoyl-CoA <=> Crotonoyl-CoA. (S)-3-Hydroxybutanoyl-CoA <=> Crotonoyl-CoA + H2O (R03026, EC 4.2.1.150, 4.2.1.17). Catalysed by enoyl-CoA hydratase: paaF_2 (MSR1_29000), echA8_3 (MSR1_34610); short-chain-enoyl-CoA hydratase: echA8_1 (MSR1_07390).
(S)-2-Methylbutanoyl-CoA <=> 2-Methylbut-2-enoyl-CoA. (S)-2-Methylbutanoyl-CoA + Acceptor <=> 2-Methylbut-2-enoyl-CoA + Reduced acceptor (R03172, EC 1.3.8.1). Catalysed by butyryl-CoA dehydrogenase: mmgC_4.
5-Phosphoribosylamine <=> 5'-Phosphoribosylglycinamide. ATP + 5-Phosphoribosylamine + Glycine <=> ADP + Orthophosphate + 5'-Phosphoribosylglycinamide (R04144, EC 6.3.4.13). Catalysed by phosphoribosylamine---glycine ligase: purD (MSR1_27690).
5'-Phosphoribosylglycinamide <=> 5'-Phosphoribosyl-N-formylglycinamide. 10-Formyltetrahydrofolate + 5'-Phosphoribosylglycinamide <=> Tetrahydrofolate + 5'-Phosphoribosyl-N-formylglycinamide (R04325, EC 2.1.2.2). Catalysed by phosphoribosylglycinamide formyltransferase 1: purN (MSR1_18230).
5'-Phosphoribosyl-N-formylglycinamide <=> 2-(Formamido)-N1-(5'-phosphoribosyl)acetamidine. ATP + 5'-Phosphoribosyl-N-formylglycinamide + L-Glutamine + H2O <=> ADP + Orthophosphate + 2-(Formamido)-N1-(5'-phosphoribosyl)acetamidine + L-Glutamate (R04463, EC 6.3.5.3). Catalysed by phosphoribosylformylglycinamidine synthase subunit PurS: MSR1_02000; phosphoribosylformylglycinamidine synthase subunit PurQ / glutaminase: purQ; phosphoribosylformylglycinamidine synthase subunit PurL: purL (MSR1_15010).
2-(Formamido)-N1-(5'-phosphoribosyl)acetamidine <=> Aminoimidazole ribotide. ATP + 2-(Formamido)-N1-(5'-phosphoribosyl)acetamidine <=> ADP + Orthophosphate + Aminoimidazole ribotide (R04208, EC 6.3.3.1). Catalysed by phosphoribosylformylglycinamidine cyclo-ligase: purM (MSR1_18240).
Aminoimidazole ribotide <=> 5-Carboxyamino-1-(5-phospho-D-ribosyl)imidazole. ATP + Aminoimidazole ribotide + HCO3- <=> ADP + Orthophosphate + 5-Carboxyamino-1-(5-phospho-D-ribosyl)imidazole (R07404, EC 6.3.4.18). Catalysed by 5-(carboxyamino)imidazole ribonucleotide synthase: purK (MSR1_07700).
5-Carboxyamino-1-(5-phospho-D-ribosyl)imidazole <=> 1-(5-Phospho-D-ribosyl)-5-amino-4-imidazolecarboxylate (R07405, EC 5.4.99.18). Catalysed by 5-(carboxyamino)imidazole ribonucleotide mutase: purE (MSR1_07710).
1-(5-Phospho-D-ribosyl)-5-amino-4-imidazolecarboxylate <=> 1-(5'-Phosphoribosyl)-5-amino-4-(N-succinocarboxamide)-imidazole. ATP + 1-(5-Phospho-D-ribosyl)-5-amino-4-imidazolecarboxylate + L-Aspartate <=> ADP + Orthophosphate + 1-(5'-Phosphoribosyl)-5-amino-4-(N-succinocarboxamide)-imidazole (R04591, EC 6.3.2.6). Catalysed by phosphoribosylaminoimidazole-succinocarboxamide synthase: purC (MSR1_02010).
1-(5'-Phosphoribosyl)-5-amino-4-(N-succinocarboxamide)-imidazole <=> 1-(5'-Phosphoribosyl)-5-amino-4-imidazolecarboxamide. 1-(5'-Phosphoribosyl)-5-amino-4-(N-succinocarboxamide)-imidazole <=> Fumarate + 1-(5'-Phosphoribosyl)-5-amino-4-imidazolecarboxamide (R04559, EC 4.3.2.2). Catalysed by adenylosuccinate lyase: purB (MSR1_02050).
1-(5'-Phosphoribosyl)-5-amino-4-imidazolecarboxamide <=> 1-(5'-Phosphoribosyl)-5-formamido-4-imidazolecarboxamide. 10-Formyltetrahydrofolate + 1-(5'-Phosphoribosyl)-5-amino-4-imidazolecarboxamide <=> Tetrahydrofolate + 1-(5'-Phosphoribosyl)-5-formamido-4-imidazolecarboxamide (R04560, EC 2.1.2.3). Catalysed by phosphoribosylaminoimidazolecarboxamide formyltransferase / IMP cyclohydrolase: purH.
5'-Phosphoribosylglycinamide <=> 5'-Phosphoribosyl-N-formylglycinamide. Formate + ATP + 5'-Phosphoribosylglycinamide <=> ADP + Orthophosphate + 5'-Phosphoribosyl-N-formylglycinamide (R06974, EC 6.3.1.21). Catalysed by phosphoribosylglycinamide formyltransferase 2: purT (MSR1_34950).
(2S,3S)-3-Hydroxy-2-methylbutanoyl-CoA <=> 2-Methylbut-2-enoyl-CoA. (2S,3S)-3-Hydroxy-2-methylbutanoyl-CoA <=> 2-Methylbut-2-enoyl-CoA + H2O (R04204, EC 4.2.1.17). Catalysed by enoyl-CoA hydratase: paaF_2, echA8_3.
2-Octaprenyl-6-methoxy-1,4-benzoquinone <=> 2-Octaprenyl-3-methyl-6-methoxy-1,4-benzoquinone. 2-Octaprenyl-6-methoxy-1,4-benzoquinone + S-Adenosyl-L-methionine <=> 2-Octaprenyl-3-methyl-6-methoxy-1,4-benzoquinone + S-Adenosyl-L-homocysteine (R04990). Catalysed by demethylmenaquinone methyltransferase / 2-methoxy-6-polyprenyl-1,4-benzoquinol methylase: ubiE_1, ubiE_3.
2-Octaprenyl-3-methyl-5-hydroxy-6-methoxy-1,4-benzoquinone <=> Ubiquinone-8. 2-Octaprenyl-3-methyl-5-hydroxy-6-methoxy-1,4-benzoquinone + S-Adenosyl-L-methionine <=> Ubiquinone-8 + S-Adenosyl-L-homocysteine (R05614, EC 2.1.1.64). Catalysed by 2-polyprenyl-6-hydroxyphenyl methylase / 3-demethylubiquinone-9 3-methyltransferase: ubiG_2.
Dihydro-heme d1 <=> Heme d1. Dihydro-heme d1 + Acceptor <=> Heme d1 + Reduced acceptor (R12698). Catalysed by dihydro-heme d1 dehydrogenase: nirS_3 (MSR1_08500).
UDP-glucose <=> D-Glucose 1-phosphate. UTP + D-Glucose 1-phosphate <=> Diphosphate + UDP-glucose (R00289, EC 2.7.7.9). Catalysed by UTP--glucose-1-phosphate uridylyltransferase: gtaB_1 (MSR1_23300), gtaB_2 (MSR1_26870).
D-Fructose <=> D-Fructose 6-phosphate. ATP + D-Fructose <=> ADP + D-Fructose 6-phosphate (R00760, EC 2.7.1.4). Catalysed by fructokinase: mak (MSR1_09860).
Prephytoene diphosphate <=> all-trans-Phytoene + Diphosphate (R07270, EC 2.5.1.32). Catalysed by 15-cis-phytoene synthase: MSR1_10420.
Enzyme N6-(dihydrolipoyl)lysine + NAD+ <=> Enzyme N6-(lipoyl)lysine + NADH + H+ (R07618, EC 1.8.1.4). Catalysed by dihydrolipoyl dehydrogenase: lpd, lpd3.

Other genes on the map
hss (MSR1_08010): homospermidine synthase [K00808; EC 2.5.1.44]
ppdK (MSR1_39470): Pyruvate, phosphate dikinase [K01006; EC 2.7.9.1]
plsX (MSR1_11000): Phosphate acyltransferase [K03621; EC 2.3.1.274]
MSR1_23340: SCP-2 sterol transfer family protein [K24843]

Modules complete in this genome
Valine/isoleucine biosynthesis, pyruvate => valine / 2-oxobutanoate => isoleucine (M00019)
Cysteine biosynthesis, serine => cysteine (M00021)
Shikimate pathway, phosphoenolpyruvate + erythrose-4P => chorismate (M00022)
Tryptophan biosynthesis, chorismate => tryptophan (M00023)
Histidine biosynthesis, PRPP => histidine (M00026)
Threonine biosynthesis, aspartate => homoserine => threonine (M00018)
Heme biosynthesis, plants and bacteria, glutamate => heme (M00121)
Leucine biosynthesis, 2-oxoisovalerate => 2-oxoisocaproate (M00432)

Related pathways
Glycolysis / Gluconeogenesis; Citrate cycle (TCA cycle); Pentose phosphate pathway; Ascorbate and aldarate metabolism; Ubiquinone and other terpenoid-quinone biosynthesis; Arginine biosynthesis; Purine metabolism; Alanine, aspartate and glutamate metabolism; Glycine, serine and threonine metabolism; Monobactam biosynthesis; Cysteine and methionine metabolism; Valine, leucine and isoleucine degradation; Valine, leucine and isoleucine biosynthesis; Lysine biosynthesis; Carbapenem biosynthesis; Histidine metabolism; Tryptophan metabolism; Phenylalanine, tyrosine and tryptophan biosynthesis; Novobiocin biosynthesis; Phosphonate and phosphinate metabolism; Cyanoamino acid metabolism; Starch and sucrose metabolism; Streptomycin biosynthesis; Polyketide sugar unit biosynthesis; Acarbose and validamycin biosynthesis; Glycerophospholipid metabolism; Glyoxylate and dicarboxylate metabolism; Butanoate metabolism; Riboflavin metabolism; Pantothenate and CoA biosynthesis; Porphyrin metabolism; Terpenoid backbone biosynthesis; Carotenoid biosynthesis; Biosynthesis of various plant secondary metabolites
